One subsystem of Path2Models BMID000000141029, a genome-scale metabolic model of Burkholderia pseudomallei (strain 1710b): 26 reactions and 47 genes.
The model assigns no subsystems; reactions are grouped by the KEGG pathway of their KEGG reaction, so a group may be only a fragment of its pathway. Arrows are two-way because the pipeline did not curate directions.

reaction | equation | compartment | EC | gene rule | PMID
(S)-3-Hydroxybutanoyl-CoA hydro-lyase | H2O + crotonoyl-CoA(4-) ⇌ (S)-3-hydroxybutanoyl-CoA(4-) | intracellular | 4.2.1.-, 4.2.1.116, 4.2.1.17, 4.2.1.55 | BURPS1710b_0287 or BURPS1710b_0603 or BURPS1710b_3563 or MetaCyc_GBYB_5981_MONOMER or MetaCyc_GBYB_6081_MONOMER or MetaCyc_GBYB_634_MONOMER | -
R07833 | CoA + 3-hydroxy-5- oxohexanoyl-CoA ⇌ acetyl-CoA(4-) + (S)-3-hydroxybutanoyl-CoA(4-) | intracellular | 2.3.1.- | BURPS1710b_0736 or BURPS1710b_2447 or BURPS1710b_A0134 or BURPS1710b_A1812 | -
4-Nitrophenyl phosphate phosphohydrolase | H2O + 4-nitrophenyl phosphate ⇌ H(+) + 4-nitrophenolate + phosphate | intracellular | 3.1.3.1, 3.1.3.2, 3.1.3.41 | BURPS1710b_0567 or BURPS1710b_0568 or BURPS1710b_1804 | -
R07697 | boric acid + phenol ⇌ phenylboronic acid + dioxygen | intracellular | 1.14.-.- | BURPS1710b_A0717 or BURPS1710b_A2494 | -
R06851 | H2O + NADP(+) + benzene-1,2,4-triol ⇌ H(+) + hydroquinone + dioxygen + NADPH | intracellular | 1.14.13.- | BURPS1710b_1057 or BURPS1710b_2215 or BURPS1710b_A0738 or BURPS1710b_A1398 or BURPS1710b_A1817 or BURPS1710b_A2448 | -
R05265 | 3 H(+) + 2-hydroxy-4-nitrophenolate + dioxygen ⇌ nitrite + H2O + benzene-1,2,4-triol | intracellular | 1.14.-.- | BURPS1710b_A0717 or BURPS1710b_A2494 | -
nitrobenzene 1,2-dioxygenase | H(+) + dioxygen + nitrobenzene ⇌ nitrite + catechol | intracellular | 1.14.-.- | BURPS1710b_A0717 or BURPS1710b_A2494 | -
Anthranilate,NADH:oxygen oxidoreductase (1,2-hydroxylating, deaminating, decarboxylating) | 3 H(+) + NADH(2-) + anthranilate + dioxygen ⇌ CO(2) + NH4(+) + catechol + NAD(+) | intracellular | 1.14.12.1 | BURPS1710b_A0980 or BURPS1710b_A0981 or BURPS1710b_A0982 or BURPS1710b_A0983 or BURPS1710b_A2492 or BURPS1710b_A2504 | -
Anthranilate,NADPH:oxygen oxidoreductase (1,2-hydroxylating, deaminating, decarboxylating) | 3 H(+) + anthranilate + dioxygen + NADPH ⇌ CO(2) + NH4(+) + catechol + NADP(+) | intracellular | 1.14.12.1 | BURPS1710b_A0980 or BURPS1710b_A0981 or BURPS1710b_A0982 or BURPS1710b_A0983 or BURPS1710b_A2492 or BURPS1710b_A2504 | -
aniline dioxygenase | dioxygen + aniline ⇌ NH4(+) + catechol | intracellular | 1.14.-.- | BURPS1710b_A0717 or BURPS1710b_A2494 | -
phenol,NADPH:oxogen oxidoreductase (2-hydroxylating) | H(+) + phenol + dioxygen + NADPH ⇌ catechol + H2O + NADP(+) | intracellular | 1.14.13.7 | MetaCyc_GBYB_2009_MONOMER or MetaCyc_GBYB_3722_MONOMER | -
4-Hydroxybenzaldehyde:NADP+ oxidoreductase | H2O + NADP(+) + 4-hydroxybenzaldehyde ⇌ 2 H(+) + 4-hydroxybenzoate + NADPH | intracellular | 1.2.1.-, 1.2.1.64, 1.2.1.7 | BURPS1710b_1049 or BURPS1710b_A2362 | -
4-hydroxybenzaldehyde:NAD+ oxidoreductase | H2O + 4-hydroxybenzaldehyde + NAD(+) ⇌ 2 H(+) + NADH(2-) + 4-hydroxybenzoate | intracellular | 1.17.1.4, 1.2.1.28, 1.2.1.64, 1.2.1.67 | BURPS1710b_1049 or BURPS1710b_A2362 | -
Benzaldehyde:NAD+ oxidoreductase | H2O + benzaldehyde + NAD(+) ⇌ 2 H(+) + NADH(2-) + benzoate | intracellular | 1.17.1.4, 1.2.1.21, 1.2.1.24, 1.2.1.28, 1.2.1.29, 1.2.1.3, 1.2.1.36, 1.2.1.39, 1.2.1.5, 1.2.1.64, 1.5.1.12 | BURPS1710b_1049 or BURPS1710b_A2362 or MetaCyc_GBYB_6160_MONOMER or MetaCyc_GBYB_1050_MONOMER | -
Benzoyl phosphate phosphohydrolase | H2O + Benzoyl phosphate ⇌ 2 H(+) + benzoate + phosphate | intracellular | 3.6.1.7 | BURPS1710b_A1279 | -
Nitrile aminohydrolase | 2 H2O + benzonitrile ⇌ NH4(+) + benzoate | intracellular | 3.5.5.1, 3.5.5.5, 3.5.5.7 | BURPS1710b_3333 | -
Acylamide aminohydrolase | H2O + benzamide ⇌ NH4(+) + benzoate | intracellular | 3.5.1.13, 3.5.1.4, 3.5.5.1 | BURPS1710b_1403 or BURPS1710b_A1454 or BURPS1710b_A2509 | -
benzaldehyde:NADP+ oxidoreductase | H2O + benzaldehyde + NADP(+) ⇌ 2 H(+) + benzoate + NADPH | intracellular | 1.2.1.28, 1.2.1.5, 1.2.1.7 | BURPS1710b_1049 or BURPS1710b_A2362 | -
R05585 | 2 H(+) + anthraniloyl-CoA(4-) ⇌ NH4(+) + benzoyl-CoA | intracellular | 1.4.-.- | - | -
anthranilyl-CoA,NADH:oxygen oxidoreductase (de-aromatizing) | H2O + 2 NADP(+) + 2-Amino-5-oxo-cyclohex-1-enecarboxy-CoA ⇌ H(+) + anthraniloyl-CoA(4-) + dioxygen + 2 NADPH | intracellular | 1.14.13.40 | MetaCyc_GBYB_211_MONOMER | -
Anthranilate:CoA ligase (AMP-forming) | diphosphate(3-) + anthraniloyl-CoA(4-) + AMP ⇌ CoA + anthranilate + ATP | intracellular | 6.2.1.32 | BURPS1710b_A2033 or MetaCyc_GBYB_5831_MONOMER | -
benzoylformate carboxy-lyase (benzaldehyde-forming) | H(+) + phenylglyoxylate ⇌ CO(2) + benzaldehyde | intracellular | 4.1.1.7 | BURPS1710b_1048 or MetaCyc_GBYB_1048_MONOMER | -
4-Hydroxybenzoylformate carboxy-lyase | H(+) + 4-hydroxyphenylglyoxylate ⇌ CO(2) + 4-hydroxybenzaldehyde | intracellular | 4.1.1.7 | BURPS1710b_1048 or MetaCyc_GBYB_1048_MONOMER | -
R07828 | H(+) + cyclopropanecarboxylate + CoA + ATP ⇌ ADP + phosphate + Cyclopropanecarboxyl-CoA | intracellular | 6.2.1.- | BURPS1710b_A1852 | -
R05420 | H2O + 4-sulfomuconolactone ⇌ H(+) + maleylacetate + HSO(3)(-) | intracellular | 3.1.1.-, 3.1.1.92 | BURPS1710b_A0865 or BURPS1710b_A1421 | -
mandelate racemase | (S)-mandelate ⇌ (R)-mandelate | intracellular | 5.1.2.2 | MetaCyc_GBYB_947_MONOMER | -

Subsystem: Aminobenzoate degradation